One subsystem of FNED7-bin-3_model_KBase_model (celawson87/reverseEcology), a genome-scale metabolic model of an organism or community that the file does not name: 4 reactions and 5 genes.
The model file names no subsystems; reactions are grouped by the subsystem or pathway that their identifiers have in BiGG, VMH, KEGG or MetaCyc, so a group may be only a fragment of its pathway.

reaction | equation | compartment | EC | gene rule | PMID
UDP-N-acetylmuramate:L-alanine ligase (ADP-forming) | ATP + L-Alanine + UDP-MurNAc -> ADP + Phosphate + H+ + UDP-N-acetylmuramoyl-L-alanine | cytosol_0 | 6.3.2.8 | FNED7-bin-3.genome.CDS.121 | -
UDP-N-acetylmuramoyl-L-alanine:D-glutamate ligase(ADP-forming) | ATP + D-Glutamate + UDP-N-acetylmuramoyl-L-alanine -> ADP + Phosphate + H+ + UDP-N-acetylmuramoyl-L-alanyl-D-glutamate | cytosol_0 | 6.3.2.9 | FNED7-bin-3.genome.CDS.2785 | -
glutamate racemase | L-Glutamate <-> D-Glutamate | cytosol_0 | 5.1.1.3 | ((FNED7-bin-3.genome.CDS.5023)) or ((FNED7-bin-3.genome.CDS.3528)) | -
D glutamate hydro lyase cyclizing 5 oxo D proline forming | D-Glutamate <-> H2O + 5-Oxo-D-proline | cytosol_0 | 4.2.1.48 | FNED7-bin-3.genome.CDS.3233 | -

Genes: FNED7-bin-3.genome.CDS.3233, FNED7-bin-3.genome.CDS.121, FNED7-bin-3.genome.CDS.2785, FNED7-bin-3.genome.CDS.5023, FNED7-bin-3.genome.CDS.3528

Subsystem: D-Glutamine and D-glutamate metabolism